1984871.0 (lanl/friendlyNets): Folate biosynthesis
Organism: Bifidobacterium vansinderenii
13 reactions and 9 genes.
The model file names no subsystems; reactions are grouped by the subsystem or pathway that their identifiers have in BiGG, VMH, KEGG or MetaCyc, so a group may be only a fragment of its pathway.

reaction | equation | compartment | EC | gene rule | PMID
chorismate:L-glutamine aminotransferase | L-Glutamine + Chorismate <=> L-Glutamate + ADC | cytosol | 2.6.1.85 | WP_233133729.1 | -
7,8-dihydropteroate:L-glutamate ligase (ADP-forming) | ATP + L-Glutamate + Dihydropteroate => ADP + Phosphate + H+ + Dihydrofolate | cytosol | 6.3.2.12, 6.3.2.17 | WP_093961296.1 and WP_093961296.1 | -
Tetrahydrofolate:L-glutamate gamma-ligase (ADP-forming) | ATP + L-Glutamate + Tetrahydrofolate => THF-L-glutamate + ADP + Phosphate + H+ | cytosol | 6.3.2.17 | WP_093961296.1 | -
4-amino-4-deoxychorismate pyruvate-lyase | ADC => Pyruvate + H+ + ABEE | cytosol | 4.1.3.38 | WP_233133728.1 or WP_093961459.1 | -
2-amino-4-hydroxy-6-hydroxymethyl-7,8-dihydropteridine-diphosphate:4-aminobenzoate 2-amino-4-hydroxydihydropteridine-6-methenyltransferase | ABEE + 2-Amino-4-hydroxy-6-hydroxymethyl-7-8-dihydropteridinediphosphate => PPi + H+ + Dihydropteroate | cytosol | 2.5.1.15 | WP_093960172.1 or WP_093960173.1 | -
2-amino-4-hydroxy-6-hydroxymethyl-7,8-dihydropteridine:4-aminobenzoate 2-amino-4-hydroxydihydropteridine-6-methenyltransferase | ABEE + 6-hydroxymethyl dihydropterin <=> H2O + Dihydropteroate | cytosol | 2.5.1.15 | WP_093960172.1 or WP_093960173.1 | -
GTP 8,9-hydrolase | H2O + GTP => Formamidopyrimidine nucleoside triphosphate | cytosol | 3.5.4.16 | WP_093960174.1 | -
formamidopyrimidine nucleoside triphosphate amidohydrolase | Formamidopyrimidine nucleoside triphosphate + H2O <=> 2,5-Diaminopyrimidine nucleoside triphosphate + Formate + H+ | cytosol | 3.5.4.16 | WP_093960174.1 | -
2,5-Diaminopyrimidine nucleoside triphosphate mutase | 2,5-Diaminopyrimidine nucleoside triphosphate <=> 2,5-Diamino-6-(5'-triphosphoryl-3',4'-trihydroxy-2'-oxopentyl)- amino-4-oxopyrimidine | cytosol | 3.5.4.16 | WP_093960174.1 | -
2-Amino-4-hydroxy-6-(erythro-1,2,3-trihydroxypropyl) dihydropteridine triphosphate hydrolase | 2,5-Diamino-6-(5'-triphosphoryl-3',4'-trihydroxy-2'-oxopentyl)- amino-4-oxopyrimidine => 7,8-Dihydroneopterin 3'-triphosphate + H2O | cytosol | 3.5.4.16 | WP_093960174.1 or WP_093961493.1 | -
2-Amino-4-hydroxy-6-(erythro-1,2,3-trihydroxypropyl) dihydropteridine triphosphate phosphohydrolase (alkaline optimum) | 3 H2O + 7,8-Dihydroneopterin 3'-triphosphate => 3 Phosphate + 3 H+ + Dihydroneopterin | cytosol | 3.1.3.1 | WP_093961211.1 | -
2-amino-4-hydroxy-6-(D-erythro-1,2,3-trihydroxypropyl)-7,8-dihydropteridine glycolaldehyde-lyase | Dihydroneopterin <=> Glycolaldehyde + 6-hydroxymethyl dihydropterin | cytosol | 4.1.2.25 | WP_093960172.1 | -
ATP:2-amino-4-hydroxy-6-hydroxymethyl-7,8-dihydropteridine 6'-pyrophosphotransferase | ATP + 6-hydroxymethyl dihydropterin => AMP + H+ + 2-Amino-4-hydroxy-6-hydroxymethyl-7-8-dihydropteridinediphosphate | cytosol | 2.7.6.3 | WP_093960172.1 | -

Genes: WP_093960172.1, WP_093960173.1, WP_093960174.1, WP_093961493.1, WP_093961211.1, WP_233133728.1, WP_093961459.1, WP_233133729.1, WP_093961296.1